EMBL GEMs Staphylococcus sciuri FDAARGOS 285: Exchange and demand reactions
Organism: Staphylococcus sciuri FDAARGOS 285
158 reactions.

Boundary reactions, extracellular space, both ways: D-Glucose; H2O; 2',3'-Cyclic AMP; 2',3'-Cyclic CMP; 2',3'-Cyclic GMP; 2',3'-Cyclic UMP; H+; 2 Hydroxymethyl phenol; 2-Phosphoglycolate; L-Leucine; L-alanine-D-glutamate-meso-2,6-diaminoheptanedioate; L-Alanine; Chloride; L-alanine-D-glutamate-meso-2,6-diaminoheptanedioate-D-alanine; L-Arabinose; L Arabinitol; Acetaldehyde; N-Acetyl-D-glucosamine; Choline; N-Acetylneuraminate; Phosphate; Riboflavin; Ammonium; L-Malate; D-Alanyl-D-alanine; D-Alanine; Glycine; L-Serine; L-Arginine; Allantoin; Cys-Gly; Maltose; N-Acetyl-D-glucosamine(anhydrous)N-Acetylmuramic acid; D Arabinose; Fe3+; Arbutin; L-Lysine; Ornithine; L-Aspartate; Potassium; L-Proline; Beta-Alanine; Cellobiose; Methanol; Alpha Methyl D glucoside; Beta Methylglucoside; R R 2 3 Butanediol; Butanesulfonate; Calcium; 1,5-Diaminopentane; Catechol; Citrate; L-Citrulline; Magnesium; Mn2+; Co2+; Zinc; Succinate; CO2; L-Carnitine; Cu2+; O2; L-Glutamate; Cytidine; Deoxyribose; D-Serine; D-Galacturonate; Ethanolamine; D-Fructose 6-phosphate; Fe2+; Enterochelin; Fe-enterobactin; D-Fructose; D-Glucose 6-phosphate; D-Galactose; D-Galactonate; Galactitol; D-Glucosamine 6-phosphate; D-Gluconate; D Gluconate; D-Glucarate; D-Glucuronate; Glycerol 3-phosphate; D-Glyceraldehyde; Glycine betaine; Glycerol; Guanosine; Guanine; Hydrogen sulfide; Hexanesulfonate; L-Histidine; 4-Hydroxyphenylacetate; Hydroquinone; Hypoxanthine; Hexanoate (n-C6:0); Taurine; Isocitrate; L-Isoleucine; Myo-Inositol; Lactose; L-alanine-L-glutamate; L-Lactate; Maltoheptaose; D-Mannose 1-phosphate; D-Mannose 6-phosphate; D-Mannose; Two linked disacharide pentapeptide murein units (uncrosslinked, middle of chain); Two disacharide linked murein units, pentapeptide crosslinked tetrapeptide (A2pm->D-ala) (middle of chain); Two disacharide linked murein units, pentapeptide corsslinked tripeptide (A2pm->A2pm) (middle of chain); Three linked disacharide pentapeptide murein units (uncrosslinked, middle of chain); Three disacharide linked murein units (pentapeptide crosslinked tetrapeptide (A2pm->D-ala) tetrapeptide corsslinked tetrapeptide (A2pm->D-ala)) (middle of chain); Two disacharide linked murein units, tetrapeptide corsslinked tetrapeptide (A2pm->D-ala) (middle of chain); Three disacharide linked murein units (tetrapeptide crosslinked tetrapeptide (A2pm->D-ala) & tetrapeptide corsslinked tetrapeptide (A2pm->D-ala)) (middle of chain); Two linked disacharide pentapeptide and tetrapeptide murein units (uncrosslinked, middle of chain); Two linked disacharide tetrapeptide murein units (uncrosslinked, middle of chain); Two linked disacharide tetrapeptide and tripeptide murein units (uncrosslinked, middle of chain); Two linked disacharide pentapeptide and tripeptide murein units (uncrosslinked, middle of chain); Melibiose; L-Methionine; L Methionine S oxide; L methionine R oxide; S-Methyl-L-methionine; D-Mannitol; Molybdate; Undecaprenyl-diphospho-N-acetylmuramoyl-(N-acetylglucosamine)-L-ala-D-glu-meso-2,6-diaminopimeloyl-D-ala-D-ala; Undecaprenyl diphosphate; Methanesulfonate; Nitrite; Nitrate; Nitric oxide; Uridine; (R)-Pantothenate; Putrescine; Pyruvate; Sulfate; L-Valine; Raffinose; Spermidine; Urea; D-Ribose; Salmochelin-S4-Fe-III; Salmochelin-S4; Salicin; D-Sorbitol; Sulfur; Sucrose; Thiamin; Thymidine; Trimethylamine; Trimethylamine N-oxide.

Boundary reactions, extracellular space, both ways: Trehalose; Undecaprenyl phosphate; Uracil; Xanthine.

Boundary reactions, cytosol, leaves the system: Bis-molybdopterin guanine dinucleotide; Heme O; 4-hydroxy-5-methyl-3(2H)-furanone; Siroheme.